eciML1515-basic (HanhanXioyoge/ECOMAP): Intracellular demand
Organism: Escherichia coli str. K-12 substr. MG1655
6 reactions.
The model file names no subsystems; reactions are grouped by the subsystem or pathway that their identifiers have in BiGG, VMH, KEGG or MetaCyc, so a group may be only a fragment of its pathway.

Boundary reactions, cytosol, leaves the system: P-Cresol; 5'-deoxyribose; Aminoacetaldehyde; S-Adenosyl-4-methylthio-2-oxobutanoate; (2R,4S)-2-methyl-2,3,3,4-tetrahydroxytetrahydrofuran; Oxamate.